One subsystem of v1 (niazchebuet/mazie_CH), a genome-scale metabolic model of Zea mays: 12 reactions and 1 gene.
The model file names no subsystems; reactions are grouped by the subsystem or pathway that their identifiers have in BiGG, VMH, KEGG or MetaCyc, so a group may be only a fragment of its pathway.

1. Maleate cis-trans-isomerase
   Maleic Acid <-> Fum  ( Bundle sheath cytosol)

2. Maleate cis-trans-isomerase
   Maleic Acid <-> Fum  ( Bundle sheath plastid)

3. Maleate cis-trans-isomerase
   Maleic Acid <-> Fum  ( Mesophyll cytosol)

4. Maleate cis-trans-isomerase
   Maleic Acid <-> Fum  ( Mesophyll plastid)

5. (S,S)-butane-2,3-diol NAD+ oxidoreductase
   NAD + (S,S)-Butane-2,3-Diol <-> H+ + NADH + Acetoin  ( Bundle sheath cytosol)

6. (S,S)-butane-2,3-diol NAD+ oxidoreductase
   NAD + (S,S)-Butane-2,3-Diol <-> H+ + NADH + Acetoin  ( Mesophyll cytosol)

7. rxn02527
   H+ + NADH + Butanal <-> NAD + 1-Butanol  ( Bundle sheath cytosol)

8. rxn02527
   H+ + NADH + Butanal <-> NAD + 1-Butanol  ( Mesophyll cytosol)

9. (S,S)-Butane-2,3-diol NAD+ oxidoreductase
   NAD + (S,S)-Butane-2,3-Diol <-> H+ + NADH + (S)-Acetoin  ( Bundle sheath cytosol)

10. (S,S)-Butane-2,3-diol NAD+ oxidoreductase
   NAD + (S,S)-Butane-2,3-Diol <-> H+ + NADH + (S)-Acetoin  ( Mesophyll cytosol)

11. 4-hydroxybutanoyl-CoA hydro-lyase
   4-Hydroxybutyryl-CoA <-> H2O + Vinylacetyl-CoA  ( Bundle sheath plastid)
   Genes: LOC100273566

12. 4-hydroxybutanoyl-CoA hydro-lyase
   4-Hydroxybutyryl-CoA <-> H2O + Vinylacetyl-CoA  ( Mesophyll plastid)
   Genes: LOC100273566

Subsystem: Butanoate metabolism